One subsystem of AGORA2 Capnocytophaga ochracea DSM 7271, a genome-scale metabolic model of Capnocytophaga ochracea DSM 7271, version 2.01: 7 reactions and 6 genes.

reaction | equation | compartment | EC | gene rule | PMID
glutamate racemase | D-Glutamate <=> L-glutamate | cytosol | 5.1.1.3 | 521097.5.1338.peg | -
L-Alanine Transaminase | 2-Oxoglutarate + L-alanine <=> L-glutamate + Pyruvate | cytosol | 2.6.1.2 | 521097.5.1601.peg | -
Glutamine Synthetase | ATP + L-glutamate + Ammonium => ADP + L-glutamine + H+ + phosphate | cytosol | 6.3.1.2 | 521097.5.937_19.peg | -
glutaminase | L-glutamine + H2O => L-glutamate + Ammonium | cytosol | 1.4.1.13, 1.4.7.1, 3.5.1.2, 3.5.1.38, 4.3.3.6, 6.3.4.2, 6.3.5.2, 6.3.5.4, 6.3.5.5 | 521097.5.955.peg | -
glutamate dehydrogenase (NADP) | L-glutamate + H2O + NADP+ <=> 2-Oxoglutarate + H+ + NADPH + Ammonium | cytosol | 1.4.1.4 | 521097.5.716_8.peg | -
1-pyrroline-5-carboxylate dehydrogenase | 1-Pyrroline-5-carboxylate + 2 H2O + NAD+ => L-glutamate + H+ + NADH | cytosol | 1.5.1.12 | g.1959.peg.597 | -
1-pyrroline-5-carboxylate dehydrogenase | L-Glutamate 5-semialdehyde + H2O + NAD+ => L-glutamate + 2 H+ + NADH | cytosol | 1.5.1.12 | g.1959.peg.597 | -

Genes: 521097.5.1601.peg, 521097.5.937_19.peg, 521097.5.716_8.peg, 521097.5.955.peg, 521097.5.1338.peg, g.1959.peg.597

Subsystem: Glutamate metabolism